Terpenoid backbone biosynthesis in Pseudomonas putida HB3267
Subsystem of AGORA2 Pseudomonas putida HB3267, a genome-scale metabolic model of Pseudomonas putida HB3267, version 2.01. It holds 14 reactions and 8 genes.
Reactions are grouped by the subsystem they have in other AGORA2 strains.

reaction | equation | compartment | EC | gene rule | PMID
1-deoxy-D-xylulose 5-phosphate synthase | Glyceraldehyde 3-phosphate + H+ + Pyruvate → CO2 + 1-deoxy-D-xylulose 5-phosphate | cytoplasm | 4.1.3.37 | 1215088.3.618.peg | -
1-deoxy-D-xylulose reductoisomerase, reversible | 1-deoxy-D-xylulose 5-phosphate + H+ + NADPH ⇌ 2-C-methyl-D-erythritol 4-phosphate + NADP+ | cytoplasm | 1.1.1.267 | B479_RS06105 | -
2-C-methyl-D-erythritol 4-phosphate cytidylyltransferase | 2-C-methyl-D-erythritol 4-phosphate + CTP + H+ → 4-(cytidine 5-diphospho)-2-C-methyl-D-erythritol + Diphosphate | cytoplasm | 2.7.7.60 | B479_RS06185 | -
4-(cytidine 5-diphospho)-2-C-methyl-D-erythritol kinase | 4-(cytidine 5-diphospho)-2-C-methyl-D-erythritol + ATP → 2-phospho-4-(cytidine 5-diphospho)-2-C-methyl-D-erythritol + ADP + H+ | cytoplasm | 2.7.1.148 | B479_RS04195 | -
2-C-methyl-D-erythritol 2,4-cyclodiphosphate synthase | 2-phospho-4-(cytidine 5-diphospho)-2-C-methyl-D-erythritol → 2-C-methyl-D-erythritol 2,4-cyclodiphosphate + CMP | cytoplasm | 4.6.1.12 | B479_RS06205 | -
2C-methyl-D-erythritol 2,4 cyclodiphosphate dehydratase | 2-C-methyl-D-erythritol 2,4-cyclodiphosphate + NADH → 1-hydroxy-2-methyl-2-(E)-butenyl 4-diphosphate + H2O + NAD+ | cytoplasm | 1.17.7.1 | B479_RS04835 | -
1-hydroxy-2-methyl-2-(E)-butenyl 4-diphosphate reductase (dmpp) | 1-hydroxy-2-methyl-2-(E)-butenyl 4-diphosphate + H+ + NADH → Dimethylallyl diphosphate + H2O + NAD+ | cytoplasm | 1.17.1.2 | B479_RS03595 | -
4-hydroxy-3-methylbut-2-enyl diphosphate reductase (NADP), reversible | 1-hydroxy-2-methyl-2-(E)-butenyl 4-diphosphate + H+ + NADPH ⇌ Dimethylallyl diphosphate + H2O + NADP+ | cytoplasm | 1.17.1.2 | B479_RS03595 | -
1-hydroxy-2-methyl-2-(E)-butenyl 4-diphosphate reductase (ipdp) | 1-hydroxy-2-methyl-2-(E)-butenyl 4-diphosphate + H+ + NADH → H2O + Isopentenyl diphosphate + NAD+ | cytoplasm | 1.17.1.2 | B479_RS03595 | -
all-trans-Heptaprenyltransferase | all-trans-Heptaprenyl diphosphate + Isopentenyl diphosphate → all-trans-Octaprenyl diphosphate + Diphosphate | cytoplasm | 2.5.1.90 | - | -
trans-hexaprenyltranstransferase | all-trans-Hexaprenyl diphosphate + Isopentenyl diphosphate → all-trans-Heptaprenyl diphosphate + Diphosphate | cytoplasm | 2.5.1.30 | - | -
Hexaprenyl-pyrophosphate-synthase | Farnesyl diphosphate + 3 Isopentenyl diphosphate → all-trans-Hexaprenyl diphosphate + 3 Diphosphate | cytoplasm | 2.5.1.83 | - | -
isopentenyl-diphosphateNAD(P)+ oxidoreductase | 1-hydroxy-2-methyl-2-(E)-butenyl 4-diphosphate + H+ + NADPH → H2O + Isopentenyl diphosphate + NADP+ | cytoplasm | 1.17.1.2 | B479_RS03595 | -
solanesyl-diphosphate:4-hydroxybenzoate nonaprenyltransferase | 4-hydroxybenzoate + all-trans-Nonaprenyl diphosphate; solanesyl diphosphate ⇌ Nonaprenyl-4-hydroxybenzoate + Diphosphate | cytoplasm | - | B479_RS26460 | -

Genes: B479_RS04195, B479_RS03595, B479_RS06105, 1215088.3.618.peg, B479_RS04835, B479_RS06205, B479_RS06185, B479_RS26460